One subsystem of ecoli_k12-draft (kshitijtandon/fisabio-gapseq-workshop), a genome-scale metabolic model of an organism or community that the file does not name: 3 reactions and 3 genes.

1. (S)-3-Hydroxybutanoyl-CoA:NADP+ oxidoreductase, EC 1.1.1.157
   H+ + NADPH + Acetoacetyl-CoA => NADP + (S)-3-Hydroxybutyryl-CoA  (cytosol)
   Genes: NP_415913.1

2. (S)-3-Hydroxybutanoyl-CoA:NADP+ oxidoreductase, EC 1.1.1.36
   2 H+ + NADPH + Acetoacetyl-CoA => NADP + 3-Hydroxybutanoyl-CoA  (cytosol)
   Genes: NP_416843.1 or NP_418288.1 or NP_415913.1

3. (S)-3-hydroxyacyl-CoA:NAD+ oxidoreductase, EC 1.1.1.35
   H+ + NADH + 3-Oxoadipyl-CoA => NAD + (3S)-3-Hydroxyadipyl-CoA  (cytosol)
   Genes: NP_415913.1 and (NP_416843.1 or NP_418288.1)

Genes: NP_415913.1, NP_416843.1, NP_418288.1

Subsystem: PYR-TO-BUT-NADPH